Ubiquinone and other terpenoid-quinone biosynthesis in an organism or community that the file does not name
Subsystem of bin26.mdl (vicru93/Community-scale-metabolic-modelling-in-AD), a genome-scale metabolic model of an organism or community that the file does not name. It holds 11 reactions and 5 genes.
The model file names no subsystems; reactions are grouped by the subsystem or pathway that their identifiers have in BiGG, VMH, KEGG or MetaCyc, so a group may be only a fragment of its pathway.

1. L-Tyrosine:2-oxoglutarate aminotransferase, EC 2.6.1.1, 2.6.1.5, 2.6.1.9, 2.6.1.57
   2-Oxoglutarate + L-Tyrosine <-> L-Glutamate + p-hydroxyphenylpyruvate  (cytosol)
   Genes: (bin26.fa_assembly.RAST.CDS.1300 and bin26.fa_assembly.RAST.CDS.1300_mRNA and bin26.fa_assembly.RAST.CDS.907) or (bin26.fa_assembly.RAST.CDS.189 and bin26.fa_assembly.RAST.CDS.189_mRNA)
   Rhea 15096; KEGG R00734; MetaNetX MNXR105000

2. chorismate pyruvate-lyase (4-hydroxybenzoate-forming), EC 4.1.3.40
   Chorismate -> 4-Hydroxybenzoate + Pyruvate  (cytosol)
   Rhea 16508, 16506; KEGG R01302; MetaNetX MNXR96711

3. all-trans-octaprenyl-diphosphate:4-hydroxybenzoate 3-octaprenyltransferase, EC 2.5.1.39, 2.5.1.-
   4-Hydroxybenzoate + Farnesylfarnesylgeraniol -> 3-Octaprenyl-4-hydroxybenzoate + PPi + H+  (cytosol)
   Rhea 27785, 27783; KEGG R05615; MetaNetX MNXR100566

4. 3-octaprenyl-4-hydroxybenzoate carboxy-lyase, EC 4.1.1.-
   H+ + 3-Octaprenyl-4-hydroxybenzoate -> CO2 + 2-Octaprenylphenol  (cytosol)
   Rhea 27779, 27781; KEGG R04986; MetaNetX MNXR102201

5. Chorismate hydroxymutase, EC 5.4.4.2, 5.4.99.6
   Chorismate -> Isochorismate  (cytosol)
   Rhea 18988; KEGG R01717; MetaNetX MNXR100784

6. 2-succinyl-5-enolpyruvyl-6-hydroxy-3-cyclohexene-1-carboxylate synthase, EC 2.2.1.9
   Isochorismate + 2-Oxoglutarate + H+ -> CO2 + 2-Succinyl-5-enolpyruvyl-6-hydroxy-3-cyclohexene-1-carboxylate  (cytosol)
   Rhea 25596, 25594; KEGG R08165; MetaNetX MNXR115179, MNXR104329

7. 2-succinyl-6-hydroxy-2,4-cyclohexadiene-1-carboxylate synthase, EC 4.2.99.20
   2-Succinyl-5-enolpyruvyl-6-hydroxy-3-cyclohexene-1-carboxylate -> SHCHC + Pyruvate  (cytosol)
   Rhea 25598, 25600; KEGG R08166; MetaNetX MNXR122756, MNXR111742

8. (1R,6R)-6-hydroxy-2-succinylcyclohexa-2,4-diene-1-carboxylate hydrolyase (2-succinylbenzoate-forming), EC 4.2.1.113
   SHCHC -> H2O + Succinylbenzoate  (cytosol)
   Rhea 10197, 10199; KEGG R04031; MetaNetX MNXR108605

9. O-Succinylbenzoate:CoA ligase (AMP-forming), EC 6.2.1.26
   Succinylbenzoate + ATP + CoA -> PPi + AMP + H+ + Succinylbenzoyl-CoA  (cytosol)
   Rhea 17010, 17012; KEGG R04030; MetaNetX MNXR142014, MNXR104612

10. O-Succinylbenzoyl-CoA 1,4-dihydroxy-2-naphthoate-lyase, EC 4.1.3.36
   Succinylbenzoyl-CoA -> CoA + 1-4-Dihydroxy-2-naphthoate  (cytosol)
   Rhea 15528; KEGG R04150; MetaNetX MNXR142018, MNXR102012

11. S-adenosyl-L-methionine:3-(all-trans-octaprenyl)benzene-1,2-diol 2-O-methyltransferase, EC 2.1.1.222
   S-Adenosyl-L-methionine + 2-Octaprenyl-6-hydroxyphenol -> S-Adenosyl-homocysteine + H+ + 2-Octaprenyl-6-methoxyphenol  (cytosol)
   Rhea 27771, 27773; KEGG R04988; MetaNetX MNXR102170